One subsystem of YL58 (AGStecher/OMM12-Resource), a genome-scale metabolic model of Blautia producta: 22 reactions and 6 genes.

- ATP + Acetate ⇌ ADP + Acetylphosphate in the cytosol. ATP:acetate phosphotransferase (EC 2.7.2.1), encoded by QQQ92747_1.
- Phosphate + Acetyl-CoA ⇌ CoA + Acetylphosphate in the cytosol. acetyl-CoA:phosphate acetyltransferase (EC 2.3.1.8), no gene assigned.
- Aminoethanol → NH3 + Acetaldehyde in the cytosol. ethanolamine ammonia-lyase (acetaldehyde-forming) (EC 4.3.1.7), encoded by QQQ92966_1.
- NAD + CoA + Acetaldehyde ⇌ H+ + NADH + Acetyl-CoA in the cytosol. acetaldehyde:NAD+ oxidoreductase (CoA-acetylating) (EC 1.2.1.10), encoded by QQQ91657_1.
- NAD + Ethanol ⇌ H+ + NADH + Acetaldehyde in the cytosol. Ethanol:NAD+ oxidoreductase (EC 1.1.1.1), encoded by QQQ91657_1 or QQQ93958_1.
- NAD + Glycerol ⇌ H+ + NADH + D-Glyceraldehyde in the cytosol. Glycerol:NAD+ oxidoreductase (EC 1.1.1.1), encoded by QQQ91657_1 or QQQ92809_1 or QQQ93958_1.
- NAD + CoA + Butanal ⇌ H+ + NADH + Butyryl-CoA in the cytosol. butanal:NAD+ oxidoreductase (CoA-acylating) (EC 1.2.1.57), encoded by QQQ91657_1.
- NAD + Retinol ⇌ H+ + NADH + Retinal in the cytosol. Retinol:NAD+ oxidoreductase (EC 1.1.1.1), encoded by QQQ91657_1 or QQQ93958_1.
- H+ + NADH + Propanal ⇌ NAD + Optal in the cytosol. Propane-1,3-diol:NAD+ 1-oxidoreductase (EC 1.1.1.1), encoded by QQQ91657_1 or QQQ91775_1 or QQQ93958_1.
- NAD + 2-phenylethanol ⇌ H+ + NADH + alpha-Tolualdehyde in the cytosol. Phenylethylalcohol:NAD+ oxidoreductase (EC 1.1.1.1), encoded by QQQ91657_1 or QQQ93958_1.
- NAD + Tyrosol ⇌ H+ + NADH + 4-Hydroxyphenylacetaldehyde in the cytosol. 4-Hydroxyphenylethanol:NAD+ oxidoreductase (EC 1.1.1.1), encoded by QQQ91657_1 or QQQ93958_1.
- NAD + 5beta-Cholestane-3alpha,7alpha,26-triol ⇌ H+ + NADH + 3alpha,7alpha-Dihydroxy-5beta-cholestan-26-al in the cytosol. rxn03282 (EC 1.1.1.1), encoded by QQQ91657_1 or QQQ93958_1.
- NAD + 3,4-Dihydroxyphenylethyleneglycol ⇌ H+ + NADH + 3,4-Dihydroxymandelaldehyde in the cytosol. 3,4-Dihydroxyphenylethyleneglycol:NAD+ oxidoreductase (EC 1.1.1.1), encoded by QQQ91657_1 or QQQ93958_1.
- NAD + Isoamyl alcohol ⇌ H+ + NADH + 3-Methylbutanal in the cytosol. 3-Methylbutanol:NAD(P) oxidoreductase (EC 1.1.1.1), encoded by QQQ91657_1 or QQQ93958_1.
- NAD + 1-Naphthalenemethanol ⇌ H+ + NADH + 1-Naphthaldehyde in the cytosol. 1-hydroxymethylnaphthalene:NAD+ oxidoreductase (EC 1.1.1.1), encoded by QQQ91657_1 or QQQ93958_1.
- NAD + (2-Naphthyl)methanol ⇌ H+ + NADH + 2-Naphthaldehyde in the cytosol. (2-naphthyl)methanol:NAD+ oxidoreductase (EC 1.1.1.1), encoded by QQQ91657_1 or QQQ93958_1.
- H+ + NADH + Chloral hydrate → H2O + NAD + Trichloroethanol in the cytosol. Trichloroethanol:NAD+ oxidoreductase (EC 1.1.1.1), encoded by QQQ91657_1 or QQQ93958_1.
- H+ + NADH + Aldophosphamide ⇌ NAD + Alcophosphamide in the cytosol. alcophosphamide:NAD+ oxidoreductase (EC 1.1.1.1), encoded by QQQ91657_1 or QQQ93958_1.
- NAD + 2-Phenyl-1,3-propanediol monocarbamate ⇌ H+ + NADH + 3-Carbamoyl-2-phenylpropionaldehyde in the cytosol. 2-phenyl-1,3-propanediol monocarbamate:NAD+ oxidoreductase (EC 1.1.1.1), encoded by QQQ91657_1 or QQQ93958_1.
- NAD + 4-Hydroxy-5-phenyltetrahydro-1,3-oxazin-2-one ⇌ H+ + NADH + 5-Phenyl-1,3-oxazinane-2,4-dione in the cytosol. 4-hydroxy-5-phenyltetrahydro-1,3-oxazin-2-one:NAD+ oxidoreductase (EC 1.1.1.1), encoded by QQQ91657_1 or QQQ93958_1.
- NAD + trans-3-Chloro-2-propene-1-ol ⇌ H+ + NADH + 3-Chloroallyl aldehyde in the cytosol. trans-3-Chloro-2-propene-1-ol:NAD+ oxidoreductase (EC 1.1.1.1), encoded by QQQ91657_1 or QQQ93958_1.
- NAD + cis-3-Chloro-2-propene-1-ol ⇌ H+ + NADH + cis-3-Chloroallyl aldehyde in the cytosol. cis-3-Chloro-2-propene-1-ol:NAD+ oxidoreductase (EC 1.1.1.1), encoded by QQQ91657_1 or QQQ93958_1.

Genes: QQQ91657_1, QQQ92747_1, QQQ92966_1, QQQ93958_1, QQQ92809_1, QQQ91775_1

Subsystem: ethanolamine utilization